Pathway: Oxidative phosphorylation - Bifidobacterium longum DJO10A
KEGG pathway blj00190
Organism: Bifidobacterium longum DJO10A (Prokaryotes > Bacteria > Actinomycetota > Bifidobacterium)
The steps and any description are KEGG's general ones. This genome's genes are matched to them by orthology.
Class: Metabolism > Energy metabolism

## Reactions
* Succinate + Quinone => Fumarate + Hydroquinone. Quinone + Succinate <=> Hydroquinone + Fumarate (R02164, EC 1.3.5.1). Catalysed by succinate dehydrogenase flavoprotein subunit: sdhA (BLD_0679); succinate dehydrogenase iron-sulfur subunit: frdB (BLD_0680).

## Other genes on the map
* ppk (BLD_1593): Polyphosphate kinase [K00937; EC 2.7.4.1]
* ppa (BLD_1191): Inorganic pyrophosphatase [K01507; EC 3.6.1.1]
* atpB (BLD_1129): F-type H+-transporting ATPase subunit a [K02108]
* atpF (BLD_1127): F-type H+-transporting ATPase subunit b [K02109]
* atpE (BLD_1128): F-type H+-transporting ATPase subunit c [K02110]
* atpA (BLD_1125): F0F1-type ATP synthase alpha subunit [K02111; EC 7.1.2.2, 7.2.2.1]
* atpD (BLD_1123): F0F1-type ATP synthase beta subunit [K02112; EC 7.1.2.2, 7.2.2.1]
* atpH (BLD_1126): F-type H+-transporting ATPase subunit delta [K02113]
* atpC (BLD_1122): F-type H+-transporting ATPase subunit epsilon [K02114]
* atpG (BLD_1124): F-type H+-transporting ATPase subunit gamma [K02115]

## Modules complete in this genome
* F-type ATPase, prokaryotes and chloroplasts (M00157)
